Path2Models BMID000000142643: Lysine biosynthesis
Organism: Nostoc sp. (strain ATCC 29411 / PCC 7524)
13 reactions and 15 genes.
The model assigns no subsystems; reactions are grouped by the KEGG pathway of their KEGG reaction, so a group may be only a fragment of its pathway. Arrows are two-way because the pipeline did not curate directions.

1. ATP:L-aspartate 4-phosphotransferase, EC 2.7.2.4
   ATP + L-aspartate(1-) <=> 4-phosphonato-L-aspartic acid(2-) + ADP  (intracellular)
   Genes: Nos7524_2986

2. L-Aspartate-4-semialdehyde:NADP+ oxidoreductase (phosphorylating), EC 1.2.1.11
   H(+) + 4-phosphonato-L-aspartic acid(2-) + NADPH <=> L-aspartate 4-semialdehyde + NADP(+) + phosphate  (intracellular)
   Genes: Nos7524_3031

3. L-Homoserine:NAD+ oxidoreductase, EC 1.1.1.3
   H(+) + NADH(2-) + L-aspartate 4-semialdehyde <=> L-homoserine zwitterion + NAD(+)  (intracellular)
   Genes: Nos7524_1009

4. L-homoserine:NADP+ oxidoreductase, EC 1.1.1.3
   H(+) + L-aspartate 4-semialdehyde + NADPH <=> L-homoserine zwitterion + NADP(+)  (intracellular)
   Genes: Nos7524_1009

5. 2,3,4,5-Tetrahydrodipicolinate:NADP+ oxidoreductase, EC 1.3.1.26
   H(+) + NADPH + (S)-2,3-dihydrodipicolinate <=> (S)-2,3,4,5-tetrahydrodipicolinate(2-) + NADP(+)  (intracellular)
   Genes: Nos7524_1793

6. LL-2,6-diaminoheptanedioate:2-oxoglutarate aminotransferase, EC 2.6.1.83
   H(+) + H2O + (S)-2,3,4,5-tetrahydrodipicolinate(2-) + L-glutamate <=> 2-oxoglutarate + (2S,6S)-2,6-diaminopimelic acid dizwitterion  (intracellular)
   Genes: Nos7524_1614 or Nos7524_3268 or Nos7524_4239

7. LL-2,6-Diaminoheptanedioate 2-epimerase, EC 5.1.1.7
   (2S,6S)-2,6-diaminopimelic acid dizwitterion <=> meso-2,6-diaminopimelic acid dizwitterion  (intracellular)
   Genes: Nos7524_0237 or Nos7524_1585

8. meso-2,6-diaminoheptanedioate carboxy-lyase (L-lysine-forming), EC 4.1.1.20
   H(+) + meso-2,6-diaminopimelic acid dizwitterion <=> CO(2) + L-lysinium(1+)  (intracellular)
   Genes: Nos7524_0106

9. UDP-N-acetylmuramoyl-L-alanyl-D-glutamate:(L)-meso-2,6-diaminoheptanedioate gamma-ligase (ADP-forming), EC 6.3.2.13
   H(+) + UDP-N-acetylmuramoyl-L-alanyl-D-gamma-glutamyl-meso-2,6-diaminoheptanedioate(4-) + ADP + phosphate <=> ATP + meso-2,6-diaminopimelic acid dizwitterion + UDP-N-acetylmuramoyl-L-alanyl-D-glutamate(4-)  (intracellular)
   Genes: Nos7524_0406

10. acetyl-CoA:2-oxoglutarate C-acetyltransferase (thioester-hydrolysing, carboxymethyl forming), EC 2.3.3.14, 4.1.3.21
   H2O + 2-oxoglutarate + acetyl-CoA(4-) <=> H(+) + (2R)-homocitrate + CoA  (intracellular)
   Genes: Nos7524_2286 or Nos7524_5258

11. 2,3,4,5-Tetrahydrodipicolinate:NAD+ oxidoreductase, EC 1.3.1.26
   H(+) + NADH(2-) + (S)-2,3-dihydrodipicolinate <=> (S)-2,3,4,5-tetrahydrodipicolinate(2-) + NAD(+)  (intracellular)
   Genes: Nos7524_1793

12. L-aspartate-4-semialdehyde hydro-lyase [adding pyruvate and cyclizing; (2S,4S)-4-hydroxy-2,3,4,5-tetrahydrodipicolinate-forming], EC 4.3.3.-, 4.3.3.7
   pyruvate + L-aspartate 4-semialdehyde <=> H(+) + H2O + (4S)-4-hydroxy-2,3,4,5-tetrahydro-(2S)-dipicolinate  (intracellular)
   Genes: Nos7524_3032

13. UDP-N-acetylmuramoyl-L-alanyl-D-glutamyl-meso-2,6-diaminoheptanedioate:D-alanyl-D-alanine ligase(ADP-forming), EC 6.3.2.10, 6.3.2.15
   H(+) + UDP-N-acetylmuramoyl-L-alanyl-D-glutamyl-6-carboxy-L-lysyl-D-alanyl-D-alanine + ADP + phosphate <=> UDP-N-acetylmuramoyl-L-alanyl-D-gamma-glutamyl-meso-2,6-diaminoheptanedioate(4-) + ATP + D-alanyl-D-alanine  (intracellular)
   Genes: Nos7524_3738

Genes: Nos7524_2986, Nos7524_3031, Nos7524_1009, Nos7524_1614, Nos7524_3268, Nos7524_4239, Nos7524_3738, Nos7524_3032, Nos7524_1793, Nos7524_0237, Nos7524_1585, Nos7524_0106, Nos7524_2286, Nos7524_5258, Nos7524_0406